One subsystem of AGORA2 Bacillus megaterium NBRC 15308 ATCC 14581, a genome-scale metabolic model of Bacillus megaterium NBRC 15308 ATCC 14581, version 2.01: 7 reactions and 10 genes.

reaction | equation | compartment | EC | gene rule | PMID
N-acetylglutamate synthase | Acetyl-CoA + L-glutamate -> N-acetyl-L-glutamate(2-) + CoA + H+ | cytosol | 2.3.1.1 | BMT_RS22405 | -
Acetylornithine deacetylase, reversible | N(2)-acetyl-L-ornithine + H2O <-> Acetate + Ornithine | cytosol | 3.5.1.14, 3.5.1.16 | BMT_RS21360 or BMT_RS12840 | -
ornithine carbamoyltransferase | Carbamoyl phosphate + Ornithine <-> L-citrulline + H+ + phosphate | cytosol | 2.1.3.3 | BMT_RS22380 | -
N-acetyl-g-glutamyl-phosphate reductase | 2-acetamido-5-oxopentanoate + NADP+ + phosphate <-> N-acetyl-L-gamma-glutamyl phosphate(3-) + H+ + NADPH | cytosol | 1.2.1.38 | BMT_RS22410 | -
Arginase | L-arginine + H2O -> Ornithine + Urea | cytosol | 3.5.3.1 | BMT_RS27155 or BMT_RS12170 | -
L-Glutamate 5-Semialdehyde Dehydratase (Spontaneous) | L-Glutamate 5-semialdehyde -> 1-Pyrroline-5-carboxylate + H2O + H+ | cytosol | - | - | -
Spermidine Synthase | S-Adenosylmethioninamine + Putrescine -> 5-Methylthioadenosine + H+ + Spermidine | cytosol | 2.5.1.16 | BMT_RS16390 or BMT_RS21875 or BMT_RS06335 | -

Genes: BMT_RS22405, BMT_RS21360, BMT_RS12840, BMT_RS22410, BMT_RS27155, BMT_RS12170, BMT_RS22380, BMT_RS16390, BMT_RS21875, BMT_RS06335

Subsystem: Urea cycle